Naphthalene degradation in Bacillus anthracis (strain A0248)
Subsystem of Path2Models BMID000000141854, a genome-scale metabolic model of Bacillus anthracis (strain A0248). It holds 3 reactions and 6 genes.
The model assigns no subsystems; reactions are grouped by the KEGG pathway of their KEGG reaction, so a group may be only a fragment of its pathway. Arrows are two-way because the pipeline did not curate directions.

1. R07881 (MNXR60548_i), EC 2.8.3.-
   H2O + 2-Naphthoyl-CoA ⇌ 2 H(+) + CoA + 2-naphthoate  (intracellular)
   Genes: BAA_1931

2. 1-hydroxymethylnaphthalene:NAD+ oxidoreductase (MNXR16994_i), EC 1.1.1.1
   H(+) + NADH(2-) + 1-naphthaldehyde ⇌ (1-naphthyl)methanol + NAD(+)  (intracellular)
   Genes: BAA_2330 or BAA_2648 or BAA_3180 or BAA_3595 or BAA_4619

3. (2-naphthyl)methanol:NAD+ oxidoreductase (MNXR12173_i), EC 1.1.1.1, 1.1.1.90
   H(+) + NADH(2-) + 2-naphthaldehyde ⇌ (2-naphthyl)methanol + NAD(+)  (intracellular)
   Genes: BAA_2330 or BAA_2648 or BAA_3180 or BAA_3595 or BAA_4619

Genes: BAA_1931, BAA_2330, BAA_2648, BAA_3180, BAA_3595, BAA_4619